L_lactis_310 (DriesClose/Validation-PaRMMoSaHN): NAD salvage pathway III (to nicotinamide riboside)
Organism: an organism or community that the file does not name
17 reactions and 3 genes.

1. NAD+ phosphohydrolase, EC 3.6.1.23, 3.6.1.9, 3.6.1.19
   H2O + NAD => 2 H+ + AMP + Nicotinamide ribonucleotide  (cytosol)
   Genes: MAHDIM_01495

2. Nicotinamide ribonucleotide phosphohydrolase, EC 3.1.3.5
   H2O + Nicotinamide ribonucleotide => Phosphate + N-Ribosylnicotinamide  (cytosol)
   Genes: MAHDIM_06510 or MAHDIM_08245

3. Adenosine 5'-monophosphate phosphohydrolase, EC 3.1.3.5
   H2O + AMP => Phosphate + Adenosine  (cytosol)
   Genes: MAHDIM_06510 or MAHDIM_08245

4. Cytidine-5'-monophosphate phosphohydrolase, EC 3.1.3.5
   H2O + CMP => Phosphate + Cytidine  (cytosol)
   Genes: MAHDIM_06510 or MAHDIM_08245

5. Uridine 5'-monophosphate phosphohydrolase, EC 3.1.3.5
   H2O + UMP => Phosphate + Uridine  (cytosol)
   Genes: MAHDIM_06510 or MAHDIM_08245

6. Inosine 5'-monophosphate phosphohydrolase, EC 3.1.3.5
   H2O + IMP => Phosphate + Inosine  (cytosol)
   Genes: MAHDIM_06510 or MAHDIM_08245

7. Guanosine 5'-monophosphate phosphohydrolase, EC 3.1.3.5
   H2O + GMP => Phosphate + Guanosine  (cytosol)
   Genes: MAHDIM_06510 or MAHDIM_08245

8. Thymidylate 5'-phosphohydrolase, EC 3.1.3.5
   H2O + dTMP => Phosphate + Thymidine  (cytosol)
   Genes: MAHDIM_06510 or MAHDIM_08245

9. 2'-Deoxycytidine 5'-monophosphate phosphohydrolase, EC 3.1.3.5
   H2O + dCMP => Phosphate + Deoxycytidine  (cytosol)
   Genes: MAHDIM_06510 or MAHDIM_08245

10. 2'-Deoxyguanosine 5'-monophosphate phosphohydrolase, EC 3.1.3.5
   H2O + dGMP => Phosphate + Deoxyguanosine  (cytosol)
   Genes: MAHDIM_06510 or MAHDIM_08245

11. 2'-Deoxyadenosine 5'-monophosphate phosphohydrolase, EC 3.1.3.5
   H2O + dAMP => Phosphate + Deoxyadenosine  (cytosol)
   Genes: MAHDIM_06510 or MAHDIM_08245

12. 2'-Deoxyuridine 5'-monophosphate phosphohydrolase, EC 3.1.3.5
   H2O + dUMP => Phosphate + Deoxyuridine  (cytosol)
   Genes: MAHDIM_06510 or MAHDIM_08245

13. Xanthosine 5'-phosphate phosphohydrolase, EC 3.1.3.5
   H2O + XMP => Phosphate + Xanthosine  (cytosol)
   Genes: MAHDIM_06510 or MAHDIM_08245

14. Deamino-NAD+ nucleotidohydrolase, EC 3.6.1.23, 3.6.1.9, 3.6.1.19
   H2O + Deamido-NAD => 2 H+ + AMP + Nicotinate ribonucleotide  (cytosol)
   Genes: MAHDIM_01495

15. Nicotinate D-ribonucleotide phosphohydrolase, EC 3.1.3.5
   H2O + Nicotinate ribonucleotide => Phosphate + Nicotinate D-ribonucleoside  (cytosol)
   Genes: MAHDIM_06510 or MAHDIM_08245

16. 5'-ribonucleotide phosphohydrolase, EC 3.1.3.5
   H2O + 5'-Ribonucleotide => Phosphate + H+ + Ribonucleoside  (cytosol)
   Genes: MAHDIM_06510 or MAHDIM_08245

17. 5'-nucleotidase (dIMP), EC 3.1.3.5
   H2O + dIMP => Phosphate + Deoxyinosine  (cytosol)
   Genes: MAHDIM_06510 or MAHDIM_08245